# Degradation of aromatic compounds - Janthinobacterium sp. LM6
KEGG pathway jal01220
Organism: Janthinobacterium sp. LM6 (Prokaryotes > Bacteria > Betaproteobacteria > Janthinobacterium)
Projected from a reference pathway through KEGG orthologs, so not all of it need apply to this organism.
Class: Pathway map

Microorganisms are known to be capable of degrading diverse chemical substances including man-made chemicals in the environment that are mostly aromatic compounds. This diagram illustrates combination patterns of reaction modules for biodegradation of aromatic compounds, consisting of three main types of ring dihydroxylation modules, followed by meta- or ortho-cleavage modules, together with an optional preprocessing module for converting methyl group to carboxyl group on the aromatic ring.

Catechol ortho-cleavage, catechol => 3-oxoadipate (module M00568, partly present)
1) Catechol => cis,cis-Muconate. Reaction R00817. No gene is listed for this step.
2) cis,cis-Muconate <=> (S)-5-Oxo-2,5-dihydrofuran-2-acetate (R06989, EC 5.5.1.1). Catalysed by muconate cycloisomerase: BZG29_06225.
3) (S)-5-Oxo-2,5-dihydrofuran-2-acetate <=> 2-Oxo-2,3-dihydrofuran-5-acetate (R06990, EC 5.3.3.4). Catalysed by muconolactone D-isomerase: BZG29_06230.
4) 2-Oxo-2,3-dihydrofuran-5-acetate => 3-Oxoadipate. 2-Oxo-2,3-dihydrofuran-5-acetate + H2O <=> 3-Oxoadipate (R02991, EC 3.1.1.24). Catalysed by 3-oxoadipate enol-lactonase: BZG29_06235.

Further reactions
  trans-3-Hydroxycinnamate => trans-2,3-Dihydroxycinnamate. trans-3-Hydroxycinnamate + Oxygen + NADH + H+ <=> trans-2,3-Dihydroxycinnamate + H2O + NAD+ (R06787, EC 1.14.13.127). Catalysed by 3-(3-hydroxy-phenyl)propionate hydroxylase: BZG29_16540.
  3-Methyl-cis,cis-hexadienedioate <=> 3-Methylmuconolactone (R09229, EC 5.5.1.1). Catalysed by muconate cycloisomerase: BZG29_06225.
  2-Carboxy-2,5-dihydro-5-oxofuran-2-acetate => 2-Oxo-2,3-dihydrofuran-5-acetate. 2-Carboxy-2,5-dihydro-5-oxofuran-2-acetate <=> 2-Oxo-2,3-dihydrofuran-5-acetate + CO2 (R03470, EC 4.1.1.44). Catalysed by 4-carboxymuconolactone decarboxylase: BZG29_19330, BZG29_25770.
  Phenol => 4-Hydroxybenzoate. 4-Hydroxybenzoate <=> Phenol + CO2 (R01238, EC 4.1.1.61). Catalysed by flavin prenyltransferase: BZG29_00735.
  3-(3-Hydroxyphenyl)propanoic acid => 3-(2,3-Dihydroxyphenyl)propanoate. 3-(3-Hydroxyphenyl)propanoic acid + Oxygen + NADH + H+ <=> 3-(2,3-Dihydroxyphenyl)propanoate + H2O + NAD+ (R06786, EC 1.14.13.127). Catalysed by 3-(3-hydroxy-phenyl)propionate hydroxylase: BZG29_16540.
  1-Hydroxymethylnaphthalene => 1-Naphthaldehyde. 1-Hydroxymethylnaphthalene + NAD+ <=> 1-Naphthaldehyde + NADH + H+ (R06917, EC 1.1.1.1). Catalysed by S-(hydroxymethyl)glutathione dehydrogenase / alcohol dehydrogenase: BZG29_04125, BZG29_05100; alcohol dehydrogenase, propanol-preferring: BZG29_15445.
  (2-Naphthyl)methanol => 2-Naphthaldehyde. (2-Naphthyl)methanol + NAD+ <=> 2-Naphthaldehyde + NADH + H+ (R06927, EC 1.1.1.1). Catalysed by S-(hydroxymethyl)glutathione dehydrogenase / alcohol dehydrogenase: BZG29_04125, BZG29_05100; alcohol dehydrogenase, propanol-preferring: BZG29_15445.
